One subsystem of AGORA2 Enterococcus faecium E1627, a genome-scale metabolic model of Enterococcus faecium E1627, version 2.01: 3 reactions and 2 genes.

- H+ + (S)-lactaldehyde + NADH <-> (S)-propane-1,2-diol + NAD+ in the cytosol. lacaldehyde reductase (S-propane-1,2-diol forming) (EC 1.1.1.77), encoded by OIS_RS13595.
- 2-Hydroxy-3-oxopropanoate + H+ + NADH -> D-glycerate + NAD+ in the cytosol. tartronate semialdehyde reductase irreversible, encoded by OIS_RS16310.
- 2-Hydroxy-3-oxopropanoate + H+ + NADPH <-> D-glycerate + NADP+ in the cytosol. tartronate semialdehyde reductase, NADP (EC 1.1.1.60), encoded by OIS_RS16310.

Subsystem: Glyoxylate and dicarboxylate metabolism